One subsystem of Aliivibrio_salmonicida_A_NWS_MAG_00012__testmultiplegenomes.RAST.fbamodel (TheMEMOLab/SalmonMicrobialGenomeAtlas_SMGA), a genome-scale metabolic model of Aliivibrio salmonicida: 5 reactions and 4 genes.
The model file names no subsystems; reactions are grouped by the subsystem or pathway that their identifiers have in BiGG, VMH, KEGG or MetaCyc, so a group may be only a fragment of its pathway.

1. 1,4-dihydroxy-2-naphthoate octaprenyltransferase, EC 2.5.1.74
   1-4-Dihydroxy-2-naphthoate + Farnesylfarnesylgeraniol -> CO2 + PPi + 2-Demethylmenaquinol 8  (cytosol_0)
   Genes: Aliivibrio_salmonicida_A_NWS_MAG_00012__testmultiplegenomes.RAST.CDS.1614

2. S-adenosylmethione:2-demthylmenaquinole methyltransferase (menaquinone 8), EC 2.1.1.163
   S-Adenosyl-L-methionine + 2-Demethylmenaquinol 8 <-> S-Adenosyl-homocysteine + H+ + Menaquinol 8  (cytosol_0)
   Genes: Aliivibrio_salmonicida_A_NWS_MAG_00012__testmultiplegenomes.RAST.CDS.1800

3. 5 demethylubiquinone 8 methyltransferase, EC 2.1.1.64
   S-Adenosyl-L-methionine + 2-Octaprenyl-3-methyl-5-hydroxy-6-methoxy-1,4-benzoquinol <-> S-Adenosyl-homocysteine + H+ + Ubiquinol-8  (cytosol_0)
   Genes: Aliivibrio_salmonicida_A_NWS_MAG_00012__testmultiplegenomes.RAST.CDS.2313

4. 2-Octaprenyl-6-methoxy-benzoquinol methylase, EC 2.1.1.201
   S-Adenosyl-L-methionine + 2-Octaprenyl-6-methoxy-1,4-benzoquinol <-> S-Adenosyl-homocysteine + H+ + 2-Octaprenyl3-methyl-6-methoxy- 1,4-benzoquinol  (cytosol_0)
   Genes: Aliivibrio_salmonicida_A_NWS_MAG_00012__testmultiplegenomes.RAST.CDS.1800

5. GTP 7,8-8,9-dihydrolase, EC 3.5.4.16
   H2O + GTP -> Formate + H+ + 7,8-Dihydroneopterin 3'-triphosphate  (cytosol_0)
   Genes: Aliivibrio_salmonicida_A_NWS_MAG_00012__testmultiplegenomes.RAST.CDS.539

Genes: Aliivibrio_salmonicida_A_NWS_MAG_00012__testmultiplegenomes.RAST.CDS.1614, Aliivibrio_salmonicida_A_NWS_MAG_00012__testmultiplegenomes.RAST.CDS.2313, Aliivibrio_salmonicida_A_NWS_MAG_00012__testmultiplegenomes.RAST.CDS.539, Aliivibrio_salmonicida_A_NWS_MAG_00012__testmultiplegenomes.RAST.CDS.1800

Subsystem: superpathway of chorismate metabolism